One subsystem of AGORA 1.03 Corynebacterium durum F0235, a genome-scale metabolic model of Corynebacterium durum F0235: 11 reactions and 17 genes.

1. 2-Hydroxybutyrate:NAD+ Oxidoreductase, EC 1.1.1.27
   2-Hydroxybutyrate + NAD+ <=> 2-Oxobutanoate + H+ + NADH  (cytosol)
   Genes: g.29106.CDS.2245 or g.29106.CDS.2323

2. Acetoacetyl Coenzyme A:Acetate Coa-Transferase, EC 6.2.1.16
   acetoacetate + ATP + CoA => Acetoacetyl-CoA + AMP + Diphosphate  (cytosol)
   Genes: unknown gene and (g.29106.CDS.2317 or g.29106.CDS.2562 or g.29106.CDS.2333 or g.29106.CDS.115 or g.29106.CDS.1137 or g.29106.CDS.1833)

3. 2-Methylisocitrate Dehydratase, EC 4.2.1.99
   (Z)-but-2-ene-1,2,3-tricarboxylate + H2O <=> (2S,3R)-3-hydroxybutane-1,2,3-tricarboxylate  (cytosol)
   Genes: g.29106.CDS.1800

4. Methylmalonyl-CoA mutase
   Succinyl-CoA <=> (R)-methylmalonyl-CoA(5-)  (cytosol)
   Genes: g.29106.CDS.992 or g.29106.CDS.1824

5. methylmalonyl-CoA epimerase, EC 5.1.99.1
   (R)-methylmalonyl-CoA(5-) <=> (S)-methylmalonyl-CoA(5-)  (cytosol)
   Genes: g.29106.CDS.825

6. (S)-Methylmalonyl-CoA hydrolase
   H2O + (S)-methylmalonyl-CoA(5-) => Methylmalonate + CoA + H+  (cytosol)
   Genes: g.29106.CDS.2331

7. S 2 Methyl 3 oxopropanoyl CoA pyruvate carboxyltransferase
   (S)-methylmalonyl-CoA(5-) + pyruvate <=> Oxaloacetate + Propanoyl-CoA  (cytosol)
   Genes: g.29106.CDS.977

8. Malonyl CoA pyruvate carboxytransferase
   Malonyl-CoA + pyruvate <=> Acetyl-CoA + Oxaloacetate  (cytosol)
   Genes: g.29106.CDS.977

9. Phosphate acetyltransferase, EC 2.3.1.222, 2.3.1.8
   phosphate + Propanoyl-CoA => CoA + Propanoyl phosphate  (cytosol)
   Genes: g.29106.CDS.2066

10. Propionate kinase, EC 2.7.2.15
   ADP + Propanoyl phosphate <=> ATP + propionate  (cytosol)
   Genes: g.29106.CDS.2016

11. 3-Oxopropanoate:NADP+ oxidoreductase (decarboxylating, CoA-acetylating)
   CoA + 3-oxopropanoate + NADP+ <=> H+ + Malonyl-CoA + NADPH  (cytosol)
   Genes: g.29106.CDS.828

Genes: g.29106.CDS.2245, g.29106.CDS.2323, g.29106.CDS.2317, g.29106.CDS.2562, g.29106.CDS.2333, g.29106.CDS.115, g.29106.CDS.1137, g.29106.CDS.1833, g.29106.CDS.977, g.29106.CDS.1800, g.29106.CDS.2331, g.29106.CDS.825, g.29106.CDS.992, g.29106.CDS.1824, g.29106.CDS.828, g.29106.CDS.2016, g.29106.CDS.2066

Subsystem: Propanoate metabolism